Histidine metabolism in Bacteroides cellulosilyticus DSM 14838
Subsystem of AGORA2 Bacteroides cellulosilyticus DSM 14838, a genome-scale metabolic model of Bacteroides cellulosilyticus DSM 14838, version 2.01. It holds 14 reactions and 14 genes.

reaction | equation | compartment | EC | gene rule | PMID
ATPPRT: ATP phosphoribosyltransferase | ATP + 5-Phospho-alpha-D-ribose 1-diphosphate -> Diphosphate + 1-(5-Phosphoribosyl)-ATP | cytosol | 2.4.2.17 | 537012.5.4497_1.peg | -
PRATPP: phosphoribosyl-ATP pyrophosphatase | H2O + 1-(5-Phosphoribosyl)-ATP -> H+ + Diphosphate + 1-(5-Phosphoribosyl)-AMP | cytosol | 3.6.1.31 | 537012.5.537_5_4.peg | -
PRAMPC: phosphoribosyl-AMP cyclohydrolase | H2O + 1-(5-Phosphoribosyl)-AMP -> 1-(5-Phosphoribosyl)-5-[(5-phosphoribosylamino)methylideneamino]imidazole-4-carboxamide | cytosol | 3.5.4.19 | 537012.5.537_5_4.peg | -
PRMICI: 1-(5-phosphoribosyl)-5-[(5-phosphoribosylamino)methylideneamino)imidazole-4-carboxamide isomerase | 1-(5-Phosphoribosyl)-5-[(5-phosphoribosylamino)methylideneamino]imidazole-4-carboxamide <-> 5-[(5-phospho-1-deoxyribulos-1-ylamino)methylideneamino]-1-(5-phosphoribosyl)imidazole-4-carboxamide | cytosol | 5.3.1.16 | 537012.5.539_6.peg | -
IG3PS: Imidazole-glycerol-3-phosphate synthase | L-glutamine + 5-[(5-phospho-1-deoxyribulos-1-ylamino)methylideneamino]-1-(5-phosphoribosyl)imidazole-4-carboxamide -> 5-Amino-1-(5-Phospho-D-ribosyl)imidazole-4-carboxamide + D-erythro-1-(Imidazol-4-yl)glycerol 3-phosphate + L-glutamate + H+ | cytosol | 2.4.2.- | 537012.5.540_7.peg | -
IGPDH: imidazoleglycerol-phosphate dehydratase | D-erythro-1-(Imidazol-4-yl)glycerol 3-phosphate -> H2O + 3-(Imidazol-4-yl)-2-oxopropyl phosphate | cytosol | 4.2.1.19 | 537012.5.4494_11_8.peg | -
HSTPTr: Histidinol-phosphate aminotransferase (EC 2.6.1.9) | 2-Oxoglutarate + L-Histidinol phosphate <-> L-glutamate + 3-(Imidazol-4-yl)-2-oxopropyl phosphate | cytosol | 2.6.1.9 | 537012.5.4495_9.peg | -
HISTP: histidinol-phosphatase | H2O + L-Histidinol phosphate -> L-Histidinol + phosphate | cytosol | 3.1.3.15 | 537012.5.2958_11.peg or 537012.5.4461_11.peg or 537012.5.4494_11_8.peg | -
HISTD: histidinol dehydrogenase | H2O + L-Histidinol + 2 NAD+ -> 3 H+ + L-histidine + 2 NADH | cytosol | 1.1.1.23 | 537012.5.4496_15.peg | -
HISD: Histidase | L-histidine -> Ammonium + Urocanate | cytosol | 4.3.1.3 | 537012.5.peg.2413 or 537012.5.peg.2650 | -
URCN: Urocanase | H2O + Urocanate -> 4-Imidazolone-5-propanoate | cytosol | 4.2.1.49 | 537012.5.peg.2409 | -
IZPN: Imidazolonepropionase | 4-Imidazolone-5-propanoate + H2O -> N-Formimidoyl-L-glutamate + H+ | cytosol | 3.5.2.7 | 537012.5.peg.2411 | -
HISTDOX: L-histidinol:NAD+ oxidoreductase | L-Histidinol + NAD+ <-> H+ + L-Histidinal + NADH | cytosol | - | 537012.5.peg.4496 | -
HISTLOX: L-histidinal:NAD+ oxidoreductase | H2O + L-Histidinal + NAD+ -> 2 H+ + L-histidine + NADH | cytosol | - | 537012.5.peg.4496 | -